1349827.3 (emmamglass/PATHGENN): Amino sugar and nucleotide sugar metabolism
Organism: Campylobacter jejuni subsp. jejuni M129
18 reactions and 19 genes.
The model file names no subsystems; reactions are grouped by the subsystem or pathway that their identifiers have in BiGG, VMH, KEGG or MetaCyc, so a group may be only a fragment of its pathway.
The model names genes by KEGG entries, such as cjz:M635_01405. These are probably homologs, not this organism's own genes.

- Phosphoenolpyruvate + N-Acetyl-D-mannosamine + H2O => 5-acetamido-3,5-dideoxy-D-glycero-beta-D-galacto-non-2-ulopyranosonate + Phosphate in the cytosol. phosphoenolpyruvate:N-acetyl-D-mannosamine C-(1-carboxyvinyl)transferase (phosphate-hydrolysing, 2-carboxy-2-oxoethyl-forming) (EC 2.5.1.56), encoded by cjz:M635_01405 or edw:QY76_14240.
- 5-acetamido-3,5-dideoxy-D-glycero-beta-D-galacto-non-2-ulopyranosonate + CTP => CMP-N-acetylneuraminate + PPi + H+ in the cytosol. CTP:N-acetylneuraminate cytidylyltransferase (EC 2.7.7.43), encoded by cji:CJSA_1085 or cje:Cj1143.
- N-Acetylmannosamine 6-phosphate + H2O + Phosphoenolpyruvate => N-Acetylneuraminate 9-phosphate + Phosphate in the cytosol. Phosphoenolpyruvate:N-Acetyl-D-Mannosamine-6-Phosphate C-(1-Carboxyvinyl)Transferase (Phosphate-Hydrolysing, 2-Carboxy-2-Oxoethyl-Forming) (EC 2.5.1.56, 2.5.1.57), encoded by cjz:M635_01405 or edw:QY76_14240.
- UDP-2-acetamido-4-amino-2,4,6-trideoxy-beta-L-altrose + Acetyl-CoA => UDP-2,4-bis(acetamido)-2,4,6-trideoxy-beta-L-altropyranose + CoA + H+ in the cytosol. acetyl-CoA:UDP-4-amino-4,6-dideoxy-N-acetyl-beta-L-altrosamine 4-N-acetyltransferase (EC 2.3.1.-, 2.3.1.202), encoded by cjj:CJJ81176_1330.
- UDP-2,4-bis(acetamido)-2,4,6-trideoxy-beta-L-altropyranose + H2O <=> 2,4-Bis(acetamido)-2,4,6-trideoxy-beta-L-altropyranose + UDP in the cytosol. UDP-2,4-bis(acetamido)-2,4,6-trideoxy-beta-L-altropyranose hydrolase (EC 3.6.1.57), encoded by cje:Cj1312.
- 2,4-Bis(acetamido)-2,4,6-trideoxy-beta-L-altropyranose + H2O + Phosphoenolpyruvate => 5,7-Bis(acetylamino)-3,5,7,9-tetradeoxy-L-glycero-alpha-L-manno-2-nonulopyranosonic acid + Phosphate in the cytosol. phosphoenolpyruvate:2,4-bis(acetylamino)-2,4,6-trideoxy-beta-L-altropyranose transferase (phosphate-hydrolysing, 2,7-acetylamino-transfering, 2-carboxy-2-oxoethyl-forming) (EC 2.5.1.97), encoded by ccy:YSS_07155.
- CTP + 5,7-Bis(acetylamino)-3,5,7,9-tetradeoxy-L-glycero-alpha-L-manno-2-nonulopyranosonic acid => CMP-5,7-diacetamido-3,5,7,9-tetradeoxy-L-glycero-alpha-L-manno-non-2-ulopyranosonate + PPi + H+ in the cytosol. CTP:pseudaminate cytidylyltransferase (EC 2.7.7.81), encoded by cjz:M635_02245.
- UDP-MurNAc + NADP <=> UDP-N-acetylglucosamine enolpyruvate + NADPH + H+ in the cytosol. UDP-N-acetylmuramate:NADP+ oxidoreductase (EC 1.1.1.158, 1.3.1.98), encoded by cjl:PJ17_08830.
- UDP-MurNAc + NAD <=> NADH + H+ + UDP-N-acetylglucosamine enolpyruvate in the cytosol. UDP-N-acetylmuramate:NADP+ oxidoreductase (EC 1.1.1.158, 1.3.1.98), encoded by cjl:PJ17_08830.
- NeuNGc + CTP => CMP-NeuNGc + PPi + H+ in the cytosol. Ctp:N-Glycoloylneuraminate Cytidylyltransferase (EC 2.7.7.43), encoded by cji:CJSA_1085 or cje:Cj1143.
- D-Glucosamine phosphate <=> D-Glucosamine1-phosphate in the cytosol. Phosphoglucosamine Mutase (EC 5.4.2.10), encoded by cje:Cj0360.
- D-Glucosamine1-phosphate + Acetyl-CoA => CoA + H+ + N-Acetyl-D-glucosamine1-phosphate in the cytosol. Glucosamine-1-Phosphate N-Acetyltransferase (EC 2.3.1.157), encoded by cjj:CJJ81176_0838.
- N-Acetyl-D-glucosamine1-phosphate + UTP <=> PPi + UDP-N-acetylglucosamine in the cytosol. Udp-N-Acetylglucosamine Diphosphorylase (EC 2.7.7.23), encoded by cjj:CJJ81176_0838.
- UDP-N-acetylglucosamine => UDP-2-acetamido-2,6-dideoxy-beta-L-arabino-4-hexulose + H2O in the cytosol. Udp-N-Acetylglucosamine Hydro-Lyase (Inverting; Udp-2-Acetamido-2,6-Dideoxy-Beta-L-Arabino-Hexos-4-Ulose-Forming) (EC 4.2.1.115), encoded by samy:DB32_004138 or cjs:CJS3_1390.
- UDP-2-acetamido-4-amino-2,4,6-trideoxy-beta-L-altrose + 2-Oxoglutarate <=> UDP-2-acetamido-2,6-dideoxy-beta-L-arabino-4-hexulose + L-Glutamate in the cytosol. Udp-4-Amino-4,6-Dideoxy-N-Acetyl-Beta-L-Altrosamine:2-Oxoglutarate Aminotransferase (EC 2.6.1.92), encoded by psyt:DSAG12_01861 or cjn:ICDCCJ07001_1242.
- UDP-L-Ara4O + L-Glutamate <=> UDP-L-Ara4N + 2-Oxoglutarate in the cytosol. rxn07474 (EC 2.6.1.87, 2.6.1.92), encoded by arg:QT11_C0001G0506 or hpak:JT17_03390.
- UDP-N-acetylglucosamine <=> UDP-N-acetyl-D-mannosamine in the cytosol. UDP-N-acetyl-D-glucosamine 2-epimerase (EC 5.1.3.14), encoded by gka:GK3126.
- UDP-N-acetylglucosamine + Phosphoenolpyruvate => UDP-N-acetylglucosamine enolpyruvate + Phosphate in the cytosol. Phosphoenolpyruvate:Udp-N-Acetyl-D-Glucosamine 1-Carboxyvinyl-Transferase (EC 2.5.1.7), encoded by cjer:H730_05170.

Genes: cjz:M635_01405, edw:QY76_14240, cjj:CJJ81176_1330, cjl:PJ17_08830, psyt:DSAG12_01861, cjn:ICDCCJ07001_1242, samy:DB32_004138, cjs:CJS3_1390, ccy:YSS_07155, gka:GK3126, cjj:CJJ81176_0838, cji:CJSA_1085, cje:Cj1143, arg:QT11_C0001G0506, hpak:JT17_03390, cjer:H730_05170, cjz:M635_02245, cje:Cj1312, cje:Cj0360